One subsystem of EMBL GEMs Eubacterium cellulosolvens 6, a genome-scale metabolic model of Eubacterium cellulosolvens 6: 3 reactions and 2 genes.
The model file names no subsystems; reactions are grouped by the subsystem or pathway that their identifiers have in BiGG, VMH, KEGG or MetaCyc, so a group may be only a fragment of its pathway.

reaction | equation | compartment | EC | gene rule | PMID
Imidazoleglycerol phosphate dehydratase | D-erythro-1-(Imidazol-4-yl)glycerol 3-phosphate + H+ -> H2O + 3-(Imidazol-4-yl)-2-oxopropyl phosphate | cytosol | 4.2.1.19 | WP_004602233.1 | -
Histidinol phosphate transaminase | L-Glutamate + 3-(Imidazol-4-yl)-2-oxopropyl phosphate -> 2-Oxoglutarate + H+ + L-Histidinol phosphate | cytosol | 2.6.1.9 | WP_004603909.1 | -
Sulfinoalanine decarboxylase | L-Cysteate -> CO2 + Taurine | cytosol | 4.1.1.15, 4.1.1.29 | - | -

Subsystem: Amino acids and related molecules